AGORA2 Staphylococcus epidermidis NIHLM040: Cell wall biosynthesis
Organism: Staphylococcus epidermidis NIHLM040
83 reactions and 49 genes.

- dTDP-4-amino-4,6-dideoxy-D-galactose <-> dTDP-3-oxo-4,6-dideoxy-D-glucose + Ammonium in the cytosol. dTDP-4-amino-4,6-dideoxy-D-glucose ammonia-lyase(dTDP-3-oxo-4,6-dideoxy-D-glucose-forming), encoded by WP_002498063.1 or HMPREF9986_RS08320.
- CMP + 2 H+ + Plasmenylethanolamine <-> 1-Alkenyl-2-acylglycerol + CDP-ethanolamine(1-) in the cytosol. R07384, encoded by WP_002446226.1 or HMPREF9986_RS05130.
- N-Acetyl-beta-D-mannosaminyl-1,4-N-acetyl-D- glucosaminyldiphosphoundecaprenol + 45 CDPglycerol <-> 45 CMP + 45 H+ + Prenol-45n teichoic acid in the cytosol. CDP-glycerol polyglycerophosphate glycerophosphotransferase, encoded by HMPREF9986_RS11305 and HMPREF9986_RS08760.
- 45 D-alanine + 45 ATP + Prenol-45n teichoic acid -> 45 AMP + 45 H2O + 45 Diphosphate + Prenol-45n teichoic acid-alanine substituted in the cytosol. D-alanine-polyphosphoribitol ligase, encoded by HMPREF9986_RS06215 and (HMPREF9986_RS06225 or dltC) and HMPREF9986_RS06230 and HMPREF9986_RS06220.
- Peptidoglycan polymer (n-1 subunits) + Prenol-45n teichoic acid-alanine substituted <-> glycerol teichoic acid (n=45), linked, D-ala substituted + Undecaprenyl phosphate in the cytosol. Teichoic acid D-alanine substituted export, encoded by (HMPREF9986_RS08755 or HMPREF9986_RS06810 or HMPREF9986_RS02425) and (HMPREF9986_RS02420 or HMPREF9986_RS08750).
- UDP-N-acetyl-alpha-D-glucosamine(2-) + Undecaprenyl phosphate -> UMP + Undecaprenyl diphospho N-acetyl-glucosamine in the cytosol. UDP-N-acetylglucosamine:undecaprenylphosphate N-acetylglucosamine -1-phosphate transferase (EC 2.7.8.33), encoded by HMPREF9986_RS03015.
- H2O + 30 UDP-N-acetyl-D-galactosamine(2-) + 30 UDPglucose <-> minor teichoic acid (acetylgalactosamine glucose phosphate, n=30) + 30 UDP + 30 UMP in the cytosol. Minor teichoic acid synthesis (n=30), encoded by HMPREF9986_RS00110.
- UDP-N-acetylmuramoyl-L-alanyl-gamma-D-glutamyl-L-lysyl-D-alanyl-D-alanine + Undecaprenyl phosphate -> Undecaprenyl-diphospho-N-acetylmuramoyl-L-alanyl-gamma-D-glutamyl-L-lysyl-D-alanyl-D-alanine + UMP in the cytosol. phospho-N-acetylmuramoyl-pentapeptide-transferase (gamma-glutamate) (EC 2.7.8.13), encoded by WP_002446226.1 or HMPREF9986_RS05130.
- Undecaprenyl-diphospho-N-acetylmuramoyl-L-alanyl-gamma-D-glutamyl-L-lysyl-D-alanyl-D-alanine + UDP-N-acetyl-alpha-D-glucosamine(2-) -> H+ + Undecaprenyl-diphospho-N-acetylmuramoyl-(N-acetylglucosamine)-L-alanyl-gamma-D-glutamyl-L-lysyl-D-alanyl-D-alanine + UDP in the cytosol. UDP-N-acetylglucosamine-N-acetylmuramyl-(pentapeptide)pyrophosphoryl-undecaprenol N-acetylglucosamine transferase (EC 2.4.1.227), encoded by WP_002497874.1 or HMPREF9986_RS10440.
- ATP + Ammonium + Undecaprenyl-diphospho-N-acetylmuramoyl-(N-acetylglucosamine)-L-alanyl-gamma-D-glutamyl-L-lysyl-D-alanyl-D-alanine -> ADP + H+ + phosphate + Undecaprenyl-diphospho-N-acetylmuramoyl-(N-acetylglucosamine)-L-alanyl-D-isoglutaminyl-L-lysyl-D-alanyl-D-alanine in the cytosol. glutamine synthetase (uaaGgla) (EC 6.3.1.2), encoded by HMPREF9986_RS05745.
- Undecaprenyl phosphate + UDP-N-acetylmuramoyl-L-alanyl-D-glutamyl-meso-2,6-diaminopimeloyl-D-alanyl-D-alanine -> Undecaprenyl-diphospho-N-acetylmuramoyl-L-alanyl-D-glutamyl-meso-2,6-diaminopimeloyl-D-alanyl-D-alanine + UMP in the cytosol. phospho-N-acetylmuramoyl-pentapeptide-transferase (meso-2,6-diaminopimelate) (EC 2.7.8.13), encoded by WP_002446226.1 or HMPREF9986_RS05130.
- UDP-N-acetyl-alpha-D-glucosamine(2-) + Undecaprenyl-diphospho-N-acetylmuramoyl-L-alanyl-D-glutamyl-meso-2,6-diaminopimeloyl-D-alanyl-D-alanine -> H+ + Undecaprenyl-diphospho-N-acetylmuramoyl-(N-acetylglucosamine)-L-ala-D-glu-meso-2,6-diaminopimeloyl-D-ala-D-ala + UDP in the cytosol. UDP-N-acetylglucosamine-N-acetylmuramyl-(pentapeptide)pyrophosphoryl-undecaprenol N-acetylglucosamine transferase (EC 2.4.1.227), encoded by HMPREF9986_RS10440 or WP_002497874.1.
- ATP + Ammonium + Undecaprenyl-diphospho-N-acetylmuramoyl-(N-acetylglucosamine)-L-ala-D-glu-meso-2,6-diaminopimeloyl-D-ala-D-ala -> ADP + H+ + phosphate + Undecaprenyl-diphospho-N-acetylmuramoyl-(N-acetylglucosamine)-L-alanyl-D-glutaminyl-meso-2,6-diaminopimeloyl-D-alanyl-D-alanine in the cytosol. glutamine synthetase (uaagmda) (EC 6.3.1.2), encoded by HMPREF9986_RS05745.
- Peptidoglycan polymer (n-1 subunits) + H+ + Undecaprenyl-diphospho-N-acetylmuramoyl-(N-acetylglucosamine)-L-ala-D-glu-meso-2,6-diaminopimeloyl-D-ala-D-ala -> Peptidoglycan polymer (n subunits) + CO2 + Undecaprenyl diphosphate in the cytosol. Peptidoglycan subunit synthesis, encoded by HMPREF9986_RS10315.
- H2O + Undecaprenyl diphosphate -> H+ + phosphate + Undecaprenyl phosphate in the cytosol. undecaprenyl-diphosphatase (EC 3.6.1.27), encoded by HMPREF9986_RS10935 or EQW00_RS10365.
- Peptidoglycan polymer (n-1 subunits) + Prenol-45n teichoic acid-glucose substituted <-> glycerol teichoic acid (n=45), linked, glucose substituted + Undecaprenyl phosphate in the cytosol. Teichoic acid glucose substituted export, encoded by (HMPREF9986_RS08755 or HMPREF9986_RS02425 or HMPREF9986_RS06810) and (HMPREF9986_RS02420 or HMPREF9986_RS08750).
- Peptidoglycan polymer (n-1 subunits) + Prenol-45n teichoic acid <-> glycerol teichoic acid (n=45), linked, unsubstituted + Undecaprenyl phosphate in the cytosol. Teichoic acid unsubstituted export, encoded by (HMPREF9986_RS02420 or HMPREF9986_RS08750) and (HMPREF9986_RS08755 or HMPREF9986_RS02425 or HMPREF9986_RS06810).
- Prenol-45n teichoic acid + 45 UDPglucose <-> 45 H+ + Prenol-45n teichoic acid-glucose substituted + 45 UDP in the cytosol. Polyglycerol-phosphate alpha-glucosyltransferase, encoded by HMPREF9986_RS07265 or HMPREF9986_RS07270 or HMPREF9986_RS04355 or HMPREF9986_RS08395 or WP_032605898.1 or HMPREF9986_RS06920.
- Ethanolamine -> Acetaldehyde + Ammonium in the cytosol. Ethanolamine ammonia-lyase (EC 4.3.1.7), encoded by WP_002498671.1 or HMPREF9986_RS02235.
- Acetyl-CoA + D-Glucosamine 1-phosphate -> N-Acetyl-D-glucosamine 1-phosphate + CoA + H+ in the cytosol. glucosamine-1-phosphate N-acetyltransferase (EC 2.3.1.157), encoded by 979208.3.2285_5_4.peg.
- ATP + Ammonium + Undecaprenyl-diphospho-N-acetylmuramoyl-(N-acetylglucosamine)-L-alanyl-D-glutamyl-L-lysyl-D-alanyl-D-alanine -> ADP + H+ + phosphate + Undecaprenyl-diphospho-N-acetylmuramoyl-(N-acetylglucosamine)-L-alanyl-D-glutaminyl-L-lysyl-D-alanyl-D-alanine in the cytosol. glutamine synthetase (uaaAgld) (EC 6.3.1.2), encoded by HMPREF9986_RS05745.
- Glycerol 3-phosphate + fa6coa,Iso-C16:0 CoA Isohexadecanoyl-CoA <-> 1-hexadecanoyl-sn-glycerol 3-phosphate + CoA in the cytosol. Hexadecanoyl(palmitoyl)-glycerol-3-phosphate O-acyltransferase, encoded by HMPREF9986_RS10785 and HMPREF9986_RS05350.
- 1,2-Diisoheptadecanoyl-sn-glycerol + UDPglucose <-> H+ + Monoglucosyl-1,2 diisoheptadecanoylglycerol + UDP in the cytosol. isoheptadecanoyl-UDP-glucosyltransferase (monoglucosyl), encoded by HMPREF9986_RS02775.
- Monoglucosyl-1,2 diisoheptadecanoylglycerol + UDPglucose <-> Diglucosyl-1,2 diisoheptadecanoylglycerol + H+ + UDP in the cytosol. isoheptadecanoyl-UDP-glucosyltransferase (diglucosyl), encoded by HMPREF9986_RS02775.
- 24 CDPglycerol + Diglucosyl-1,2 diisoheptadecanoylglycerol <-> 24 CMP + 24 H+ + Isoheptadecanoyllipoteichoic acid (n=24), linked, unsubstituted in the cytosol. isoheptadecanoyl-lipoteichoic acid synthesis (n=24), linked, unsubstituted (EC 2.7.8.12), encoded by HMPREF9986_RS11305.
- Isoheptadecanoyllipoteichoic acid (n=24), linked, unsubstituted + 24 UDPglucose <-> 24 H+ + Isoheptadecanoyllipoteichoic acid (n=24), linked, glucose substituted + 24 UDP in the cytosol. Isoheptadecanoyl-lipoteichoic acid synthesis n=24 linked glucose substituted, encoded by HMPREF9986_RS06920 or HMPREF9986_RS04355 or HMPREF9986_RS08395 or WP_032605898.1 or HMPREF9986_RS07265 or HMPREF9986_RS07270.
- 24 D-alanine + 24 ATP + Isoheptadecanoyllipoteichoic acid (n=24), linked, unsubstituted -> 24 AMP + 24 H2O + Isoheptadecanoyllipoteichoic acid (n=24), linked, D-alanine substituted + 24 Diphosphate in the cytosol. Isoheptadecanoyl-lipoteichoic acid synthesis n=24 unlinked D-alanine substituted, encoded by HMPREF9986_RS06230.
- Isoheptadecanoyllipoteichoic acid (n=24), linked, unsubstituted + 24 UDP-N-acetyl-alpha-D-glucosamine(2-) <-> 24 H+ + Isoheptadecanoyllipoteichoic acid (n=24), linked, N-acetyl-D-glucosamine + 24 UDP in the cytosol. isoheptadecanoyl-lipoteichoic acid synthesis (n=24), linked, N-acetylglucosamine substituted (EC 2.7.8.-), encoded by HMPREF9986_RS03015.
- 1,2-Diisopentadecanoyl-sn-glycerol + UDPglucose <-> H+ + Monoglucosyl-1,2 diisopentadecanoylglycerol + UDP in the cytosol. isopentadecanoyl-UDP-glucosyltransferase (monoglucosyl), encoded by HMPREF9986_RS02775.
- Monoglucosyl-1,2 diisopentadecanoylglycerol + UDPglucose <-> Diglucosyl-1,2 diisopentadecanoylglycerol + H+ + UDP in the cytosol. isopentadecanoyl-UDP-glucosyltransferase (diglucosyl), encoded by HMPREF9986_RS02775.
- 24 CDPglycerol + Diglucosyl-1,2 diisopentadecanoylglycerol <-> 24 CMP + 24 H+ + Isopentadecanoyllipoteichoic acid (n=24), linked, unsubstituted in the cytosol. isopentadecanoyl-lipoteichoic acid synthesis (n=24), linked, unsubstituted (EC 2.7.8.12), encoded by HMPREF9986_RS11305.
- Isopentadecanoyllipoteichoic acid (n=24), linked, unsubstituted + 24 UDPglucose <-> 24 H+ + Isopentadecanoyllipoteichoic acid (n=24), linked, glucose substituted + 24 UDP in the cytosol. Isopentadecanoyl-lipoteichoic acid synthesis n=24 linked glucose substituted, encoded by HMPREF9986_RS07265 or HMPREF9986_RS07270 or HMPREF9986_RS04355 or HMPREF9986_RS08395 or WP_032605898.1 or HMPREF9986_RS06920.
- 24 D-alanine + 24 ATP + Isopentadecanoyllipoteichoic acid (n=24), linked, unsubstituted -> 24 AMP + 24 H2O + Isopentadecanoyllipoteichoic acid (n=24), linked, D-alanine substituted + 24 Diphosphate in the cytosol. Isopentadecanoyl-lipoteichoic acid synthesis n=24 unlinked D-alanine substituted, encoded by HMPREF9986_RS06230.
- Isopentadecanoyllipoteichoic acid (n=24), linked, unsubstituted + 24 UDP-N-acetyl-alpha-D-glucosamine(2-) <-> 24 H+ + Isopentadecanoyllipoteichoic acid (n=24), linked, N-acetyl-D-glucosamine + 24 UDP in the cytosol. isopentadecanoyl-lipoteichoic acid synthesis (n=24), linked, N-acetylglucosamine substituted (EC 2.7.8.-), encoded by HMPREF9986_RS03015.
- 1,2-Diisotetradecanoyl-sn-glycerol + UDPglucose <-> H+ + Monoglucosyl-1,2 diisotetradecanoylglycerol + UDP in the cytosol. isotetradecanoyl-UDP-glucosyltransferase (monoglucosyl), encoded by HMPREF9986_RS02775.
- Monoglucosyl-1,2 diisotetradecanoylglycerol + UDPglucose <-> Diglucosyl-1,2 diisotetradecanoylglycerol + H+ + UDP in the cytosol. isotetradecanoyl-UDP-glucosyltransferase (diglucosyl), encoded by HMPREF9986_RS02775.
- 24 CDPglycerol + Diglucosyl-1,2 diisotetradecanoylglycerol <-> 24 CMP + 24 H+ + Isotetradecanoyllipoteichoic acid (n=24), linked, unsubstituted in the cytosol. isotetradecanoyl-lipoteichoic acid synthesis (n=24), linked, unsubstituted (EC 2.7.8.12), encoded by HMPREF9986_RS11305.
- Isotetradecanoyllipoteichoic acid (n=24), linked, unsubstituted + 24 UDPglucose <-> 24 H+ + Isotetradecanoyllipoteichoic acid (n=24), linked, glucose substituted + 24 UDP in the cytosol. Isotetradecanoyl-lipoteichoic acid synthesis n=24 linked glucose substituted, encoded by HMPREF9986_RS07265 or HMPREF9986_RS07270 or HMPREF9986_RS04355 or WP_032605898.1 or HMPREF9986_RS08395 or HMPREF9986_RS06920.
- 24 D-alanine + 24 ATP + Isotetradecanoyllipoteichoic acid (n=24), linked, unsubstituted -> 24 AMP + 24 H2O + Isotetradecanoyllipoteichoic acid (n=24), linked, D-alanine substituted + 24 Diphosphate in the cytosol. Isotetradecanoyl-lipoteichoic acid synthesis n=24 unlinked D-alanine substituted, encoded by HMPREF9986_RS06230.
- Isotetradecanoyllipoteichoic acid (n=24), linked, unsubstituted + 24 UDP-N-acetyl-alpha-D-glucosamine(2-) <-> 24 H+ + Isotetradecanoyllipoteichoic acid (n=24), linked, N-acetyl-D-glucosamine + 24 UDP in the cytosol. isotetradecanoyl-lipoteichoic acid synthesis (n=24), linked, N-acetylglucosamine substituted (EC 2.7.8.-), encoded by HMPREF9986_RS03015.
- 1,2-Diisohexadecanoyl-sn-glycerol + UDPglucose <-> H+ + Monoglucosyl-1,2 diisohexadecanoylglycerol + UDP in the cytosol. isohexadecanoyl-UDP-glucosyltransferase (monoglucosyl), encoded by HMPREF9986_RS02775.
- Monoglucosyl-1,2 diisohexadecanoylglycerol + UDPglucose <-> Diglucosyl-1,2 diisohexadecanoylglycerol + H+ + UDP in the cytosol. isohexadecanoyl-UDP-glucosyltransferase (diglucosyl), encoded by HMPREF9986_RS02775.
- 24 CDPglycerol + Diglucosyl-1,2 diisohexadecanoylglycerol <-> 24 CMP + 24 H+ + Isohexadecanoyllipoteichoic acid (n=24), linked, unsubstituted in the cytosol. isohexadecanoyl-lipoteichoic acid synthesis (n=24), linked, unsubstituted (EC 2.7.8.12), encoded by HMPREF9986_RS11305.
- Isohexadecanoyllipoteichoic acid (n=24), linked, unsubstituted + 24 UDPglucose <-> 24 H+ + Isohexadecanoyllipoteichoic acid (n=24), linked, glucose substituted + 24 UDP in the cytosol. Isohexadecanoyl-lipoteichoic acid synthesis n=24 linked glucose substituted, encoded by WP_032605898.1 or HMPREF9986_RS08395 or HMPREF9986_RS04355 or HMPREF9986_RS07270 or HMPREF9986_RS07265 or HMPREF9986_RS06920.
- 24 D-alanine + 24 ATP + Isohexadecanoyllipoteichoic acid (n=24), linked, unsubstituted -> 24 AMP + 24 H2O + Isohexadecanoyllipoteichoic acid (n=24), linked, D-alanine substituted + 24 Diphosphate in the cytosol. Isohexadecanoyl-lipoteichoic acid synthesis n=24 unlinked D-alanine substituted, encoded by HMPREF9986_RS06230.
- Isohexadecanoyllipoteichoic acid (n=24), linked, unsubstituted + 24 UDP-N-acetyl-alpha-D-glucosamine(2-) <-> 24 H+ + Isohexadecanoyllipoteichoic acid (n=24), linked, N-acetyl-D-glucosamine + 24 UDP in the cytosol. isohexadecanoyl-lipoteichoic acid synthesis (n=24), linked, N-acetylglucosamine substituted (EC 2.7.8.-), encoded by HMPREF9986_RS03015.
- 1,2-Diacyl-sn-glycerol (ditetradecanoyl, n-C14:0) + UDPglucose <-> H+ + Monoglucosyl-1,2 dimyristoylglycerol + UDP in the cytosol. Myristoyl-UDP-glucosyltransferase monoglucosyl, encoded by HMPREF9986_RS02775.
- Monoglucosyl-1,2 dimyristoylglycerol + UDPglucose <-> Diglucosyl-1,2 dimyristoylglycerol + H+ + UDP in the cytosol. Myristoyl-UDP-glucosyltransferase diglucosyl, encoded by HMPREF9986_RS02775.
- 24 CDPglycerol + Diglucosyl-1,2 dimyristoylglycerol <-> 24 CMP + 24 H+ + Myristoyllipoteichoic acid (n=24), linked, unsubstituted in the cytosol. myristoyl-lipoteichoic acid synthesis (n=24), linked, unsubstituted (EC 2.7.8.12), encoded by HMPREF9986_RS11305.
- Myristoyllipoteichoic acid (n=24), linked, unsubstituted + 24 UDPglucose <-> 24 H+ + Myristoyllipoteichoic acid (n=24), linked, glucose substituted + 24 UDP in the cytosol. Myristoyl-lipoteichoic acid synthesis n=24 linked glucose substituted, encoded by HMPREF9986_RS04355 or WP_032605898.1 or HMPREF9986_RS08395 or HMPREF9986_RS07265 or HMPREF9986_RS07270 or HMPREF9986_RS06920.
- 24 D-alanine + 24 ATP + Myristoyllipoteichoic acid (n=24), linked, unsubstituted -> 24 AMP + 24 H2O + Myristoyllipoteichoic acid (n=24), linked, D-alanine substituted + 24 Diphosphate in the cytosol. Myristoyl-lipoteichoic acid synthesis n=24 unlinked D-alanine substituted, encoded by HMPREF9986_RS06230.
- Myristoyllipoteichoic acid (n=24), linked, unsubstituted + 24 UDP-N-acetyl-alpha-D-glucosamine(2-) <-> 24 H+ + Myristoyllipoteichoic acid (n=24), linked, N-acetyl-D-glucosamine + 24 UDP in the cytosol. myristoyl-lipoteichoic acid synthesis (n=24), linked, N-acetylglucosamine substituted (EC 2.7.8.-), encoded by HMPREF9986_RS03015.
- D-Glucosamine 1-phosphate <-> D-Glucosamine 6-phosphate in the cytosol. phosphoglucosamine mutase (EC 5.4.2.10), encoded by 979208.3.1561_3.peg or 979208.3.2399_3.peg.
- 1,2-Diacyl-sn-glycerol (dihexadecanoyl, n-C16:0) + UDPglucose <-> H+ + Monoglucosyl-1,2 dipalmitoylglycerol + UDP in the cytosol. Palmitoyl-UDP-glucosyltransferase monoglucosyl, encoded by HMPREF9986_RS02775.
- Monoglucosyl-1,2 dipalmitoylglycerol + UDPglucose <-> Diglucosyl-1,2 dipalmitoylglycerol + H+ + UDP in the cytosol. Palmitoyl-UDP-glucosyltransferase diglucosyl, encoded by HMPREF9986_RS02775.
- 24 CDPglycerol + Diglucosyl-1,2 dipalmitoylglycerol <-> 24 CMP + 24 H+ + Palmitoyllipoteichoic acid (n=24), linked, unsubstituted in the cytosol. palmitoyl-lipoteichoic acid synthesis (n=24), linked, unsubstituted (EC 2.7.8.12), encoded by HMPREF9986_RS11305.
- Palmitoyllipoteichoic acid (n=24), linked, unsubstituted + 24 UDPglucose <-> 24 H+ + Palmitoyllipoteichoic acid (n=24), linked, glucose substituted + 24 UDP in the cytosol. Palmitoyl-lipoteichoic acid synthesis n=24 linked glucose substituted, encoded by HMPREF9986_RS04355 or WP_032605898.1 or HMPREF9986_RS08395 or HMPREF9986_RS07265 or HMPREF9986_RS07270 or HMPREF9986_RS06920.
- 24 D-alanine + 24 ATP + Palmitoyllipoteichoic acid (n=24), linked, unsubstituted -> 24 AMP + 24 H2O + Palmitoyllipoteichoic acid (n=24), linked, D-alanine substituted + 24 Diphosphate in the cytosol. Palmitoyl-lipoteichoic acid synthesis n=24 unlinked D-alanine substituted, encoded by HMPREF9986_RS06230.
- Palmitoyllipoteichoic acid (n=24), linked, unsubstituted + 24 UDP-N-acetyl-alpha-D-glucosamine(2-) <-> 24 H+ + Palmitoyllipoteichoic acid (n=24), linked, N-acetyl-D-glucosamine + 24 UDP in the cytosol. palmitoyl-lipoteichoic acid synthesis (n=24), linked, N-acetylglucosamine substituted (EC 2.7.8.-), encoded by HMPREF9986_RS03015.
- Glycerol 3-phosphate + Stearoyl-CoA (n-C18:0CoA) -> 1-octadecanoyl-sn-glycerol 3-phosphate + CoA in the cytosol. Stearoyl-glycerol-3-phosphate O-acyltransferase, encoded by HMPREF9986_RS10785 and HMPREF9986_RS05350.
- 1,2-Diacyl-sn-glycerol (dioctadecanoyl, n-C18:0) + UDPglucose -> H+ + Monoglucosyl-1,2 distearoylglycerol + UDP in the cytosol. Stearoyl-UDP-glucosyltransferase monoglucosyl, encoded by HMPREF9986_RS02775.
- Monoglucosyl-1,2 distearoylglycerol + UDPglucose -> Diglucosyl-1,2 distearoylglycerol + H+ + UDP in the cytosol. Stearoyl-UDP-glucosyltransferase diglucosyl, encoded by HMPREF9986_RS02775.
- 24 CDPglycerol + Diglucosyl-1,2 distearoylglycerol <-> 24 CMP + 24 H+ + Stearoyllipoteichoic acid (n=24), linked, unsubstituted in the cytosol. stearoyl-lipoteichoic acid synthesis (n=24), linked, unsubstituted (EC 2.7.8.12), encoded by HMPREF9986_RS11305.
- Stearoyllipoteichoic acid (n=24), linked, unsubstituted + 24 UDPglucose <-> 24 H+ + Stearoyllipoteichoic acid (n=24), linked, glucose substituted + 24 UDP in the cytosol. Stearoyl-lipoteichoic acsd synthesis n=24 linked glucose substituted, encoded by HMPREF9986_RS06920 or HMPREF9986_RS04355 or HMPREF9986_RS08395 or WP_032605898.1 or HMPREF9986_RS07265 or HMPREF9986_RS07270.
- 24 D-alanine + 24 ATP + Stearoyllipoteichoic acid (n=24), linked, unsubstituted -> 24 AMP + 24 H2O + 24 Diphosphate + Stearoyllipoteichoic acid (n=24), linked, D-alanine substituted in the cytosol. Stearoyl-lipoteichoic acid synthesis n=24 unlinked D-alanine substituted, encoded by HMPREF9986_RS06230.
- Stearoyllipoteichoic acid (n=24), linked, unsubstituted + 24 UDP-N-acetyl-alpha-D-glucosamine(2-) <-> 24 H+ + Stearoyllipoteichoic acid (n=24), linked, N-acetyl-D-glucosamine + 24 UDP in the cytosol. stearoyl-lipoteichoic acid synthesis (n=24), linked, N-acetylglucosamine substituted (EC 2.7.8.-), encoded by HMPREF9986_RS03015.
- Glycerol 3-phosphate + Tetradecanoyl-CoA (n-C14:0CoA) <-> 1-tetradecanoyl-sn-glycerol 3-phosphate + CoA in the cytosol. Tetradecanoyl-CoA(myristoyl)-glycerol-3-phosphate O-acyltransferase, encoded by HMPREF9986_RS05350 and HMPREF9986_RS10785.
- 24 CDPglycerol + Diglucosyl-1,2 dianteisopentadecanoylglycerol <-> Anteisopentadecanoyllipoteichoic acid (n=24), linked, unsubstituted + 24 CMP + 24 H+ in the cytosol. anteisopentadecanoyl-lipoteichoic acid synthesis (n=24), linked, unsubstituted (EC 2.7.8.12), encoded by HMPREF9986_RS11305.
- Anteisopentadecanoyllipoteichoic acid (n=24), linked, unsubstituted + 24 UDPglucose <-> Anteisopentadecanoyllipoteichoic acid (n=24), linked, glucose substituted + 24 H+ + 24 UDP in the cytosol. Anteisopentadecanoyl-lipoteichoic acid synthesis n=24 linked glucose substituted, encoded by HMPREF9986_RS06920 or HMPREF9986_RS07265 or HMPREF9986_RS07270 or HMPREF9986_RS04355 or HMPREF9986_RS08395 or WP_032605898.1.
- Anteisopentadecanoyllipoteichoic acid (n=24), linked, unsubstituted + 24 D-alanine + 24 ATP -> Anteisopentadecanoyllipoteichoic acid (n=24), linked, D-alanine substituted + 24 AMP + 24 H2O + 24 Diphosphate in the cytosol. Anteisopentadecanoyl-lipoteichoic acid synthesis n=24 unlinked D-alanine substituted, encoded by HMPREF9986_RS06230.
- Anteisopentadecanoyllipoteichoic acid (n=24), linked, unsubstituted + 24 UDP-N-acetyl-alpha-D-glucosamine(2-) <-> Anteisopentadecanoyllipoteichoic acid (n=24), linked, N-acetyl-D-glucosamine + 24 H+ + 24 UDP in the cytosol. anteisopentadecanoyl-lipoteichoic acid synthesis (n=24), linked, N-acetylglucosamine substituted (EC 2.7.8.-), encoded by HMPREF9986_RS03015.
- 24 CDPglycerol + Diglucosyl-1,2 dianteisoheptadecanoylglycerol <-> Anteisoheptadecanoyllipoteichoic acid (n=24), linked, unsubstituted + 24 CMP + 24 H+ in the cytosol. anteisoheptadecanoyl-lipoteichoic acid synthesis (n=24), linked, unsubstituted (EC 2.7.8.12), encoded by HMPREF9986_RS11305.
- Anteisoheptadecanoyllipoteichoic acid (n=24), linked, unsubstituted + 24 UDPglucose <-> Anteisoheptadecanoyllipoteichoic acid (n=24), linked, glucose substituted + 24 H+ + 24 UDP in the cytosol. Anteisoheptadecanoyl-lipoteichoic acid synthesis n=24 linked glucose substituted, encoded by HMPREF9986_RS07270 or HMPREF9986_RS07265 or HMPREF9986_RS08395 or WP_032605898.1 or HMPREF9986_RS04355 or HMPREF9986_RS06920.
- Anteisoheptadecanoyllipoteichoic acid (n=24), linked, unsubstituted + 24 D-alanine + 24 ATP -> Anteisoheptadecanoyllipoteichoic acid (n=24), linked, D-alanine substituted + 24 AMP + 24 H2O + 24 Diphosphate in the cytosol. Anteisoheptadecanoyl-lipoteichoic acid synthesis n=24 unlinked D-alanine substituted, encoded by HMPREF9986_RS06230.
- Anteisoheptadecanoyllipoteichoic acid (n=24), linked, unsubstituted + 24 UDP-N-acetyl-alpha-D-glucosamine(2-) <-> Anteisoheptadecanoyllipoteichoic acid (n=24), linked, N-acetyl-D-glucosamine + 24 H+ + 24 UDP in the cytosol. anteisoheptadecanoyl-lipoteichoic acid synthesis (n=24), linked, N-acetylglucosamine substituted (EC 2.7.8.-), encoded by HMPREF9986_RS03015.
- H+ + NADPH + UDP-N-acetyl-3-O-(1-carboxyvinyl)-D-glucosamine -> NADP+ + UDP-N-acetylmuramate in the cytosol. UDP-N-acetylenolpyruvoylglucosamine reductase (EC 1.1.1.158), encoded by HMPREF9986_RS02970 or WP_002473948.1.
- L-alanine + ATP + UDP-N-acetylmuramate -> ADP + H+ + phosphate + UDP-N-acetylmuramoyl-L-alanine in the cytosol. UDP-N-acetylmuramoyl-L-alanine synthetase (EC 6.3.2.8), encoded by HMPREF9986_RS09060 or WP_002498663.1.
- ATP + D-Glutamate + UDP-N-acetylmuramoyl-L-alanine -> ADP + H+ + phosphate + UDP-N-acetylmuramoyl-L-alanyl-D-glutamate in the cytosol. UDP-N-acetylmuramoyl-L-alanyl-D-glutamate synthetase (EC 6.3.2.9), encoded by WP_002469570.1 or HMPREF9986_RS05135.
- ATP + L-lysine + UDP-N-acetylmuramoyl-L-alanyl-D-glutamate <-> ADP + H+ + phosphate + UDP-N-acetylmuramoyl-L-alanyl-alpha-D-glutamyl-L-lysine in the cytosol. UDP-N-acetylmuramoyl-L-alanyl-D-glutamate:L-lysine ligase, encoded by WP_002497935.1 or HMPREF9986_RS09875.
- meso-2,6-Diaminoheptanedioate + ATP + UDP-N-acetylmuramoyl-L-alanyl-D-glutamate -> ADP + H+ + phosphate + UDP-N-acetylmuramoyl-L-alanyl-D-gamma-glutamyl-meso-2,6-diaminopimelate in the cytosol. UDP-N-acetylmuramoyl-L-alanyl-D-glutamyl-meso-2,6-diaminopimelate synthetase (EC 6.3.2.13), no gene assigned.
- D-Alanyl-D-alanine + ATP + UDP-N-acetylmuramoyl-L-alanyl-D-gamma-glutamyl-meso-2,6-diaminopimelate -> ADP + H+ + phosphate + UDP-N-acetylmuramoyl-L-alanyl-D-glutamyl-meso-2,6-diaminopimeloyl-D-alanyl-D-alanine in the cytosol. UDP-N-acetylmuramoyl-L-alanyl-D-glutamyl-meso-2,6-diaminopimeloyl-D-alanyl-D-alanine synthetase (EC 6.3.2.15), encoded by WP_002498775.1.
- Farnesyl diphosphate + 8 Isopentenyl diphosphate -> 8 Diphosphate + Undecaprenyl diphosphate in the cytosol. Undecaprenyl diphosphate synthase (EC 2.5.1.31), encoded by HMPREF9986_RS05500.
- 2-Octaprenyl-6-methoxy-1,4-benzoquinone + S-Adenosyl-L-methionine -> 2-Octaprenyl-3-methyl-6-methoxy-1,4-benzoquinone + S-Adenosyl-L-homocysteine + H+ in the cytosol. URFGTT (EC 2.1.1.-), encoded by 979208.3.333_13.peg.

Genes: HMPREF9986_RS03015, WP_002498063.1, HMPREF9986_RS08320, HMPREF9986_RS06215, HMPREF9986_RS06225, dltC, HMPREF9986_RS06230, HMPREF9986_RS06220, WP_002497935.1, HMPREF9986_RS09875, WP_002446226.1, HMPREF9986_RS05130, HMPREF9986_RS11305, HMPREF9986_RS08760, WP_002498671.1, HMPREF9986_RS02235, 979208.3.2285_5_4.peg, HMPREF9986_RS05745, HMPREF9986_RS10785, HMPREF9986_RS05350, HMPREF9986_RS02775, HMPREF9986_RS10315, 979208.3.1561_3.peg, 979208.3.2399_3.peg, HMPREF9986_RS07265, HMPREF9986_RS07270, HMPREF9986_RS04355, HMPREF9986_RS08395, WP_032605898.1, HMPREF9986_RS06920, HMPREF9986_RS00110, HMPREF9986_RS08755, HMPREF9986_RS06810, HMPREF9986_RS02425, HMPREF9986_RS02420, HMPREF9986_RS08750, WP_002497874.1, HMPREF9986_RS10440, WP_002469570.1, HMPREF9986_RS05135, HMPREF9986_RS09060, WP_002498663.1, HMPREF9986_RS02970, WP_002473948.1, HMPREF9986_RS10935, EQW00_RS10365, HMPREF9986_RS05500, WP_002498775.1, 979208.3.333_13.peg